Generated by homology with MetaCyc database (JunGeng/Microbiota-D3): glycerol degradation to butanol
Organism: Streptococcus parasanguinis ATCC 15912
5 reactions and 5 genes.

- D-glyceraldehyde 3-phosphate + NAD+ + phosphate <=> 3-phospho-D-glyceroyl-phosphate + NADH + H+ in the system. glyceraldehyde-3-phosphate dehydrogenase;NAD-dependent glyceraldehyde-3-phosphate dehydrogenase;NAD+-dependent glyceraldehyde-3-phosphate dehydrogenase;glyceraldehyde 3-phosphate dehydrogenase (EC 1.2.1.12), encoded by gap. Rhea 10303; KEGG R01061.
- ATP + 3-phospho-D-glycerate <=> ADP + 3-phospho-D-glyceroyl-phosphate in the system. phosphoglycerate kinase;3-phosphoglycerate kinase (EC 2.7.2.3), encoded by HMPREF0833_RS06185. Rhea 14804; KEGG R01512.
- 2-phospho-D-glycerate <=> phosphoenolpyruvate + H2O in the system. enolase;phosphoglycerate enolase;phosphopyruvate hydratase (EC 4.2.1.11), encoded by eno. Rhea 10167; KEGG R00658.
- ADP + phosphoenolpyruvate + H+ => ATP + pyruvate in the system. pyruvate kinase (EC 2.7.1.40), encoded by pyk. Rhea 18157; KEGG R00200.
- D-glyceraldehyde 3-phosphate <=> glycerone phosphate in the system. triose phosphate isomerase;D-glyceraldehyde-3-phosphate aldose-ketose-isomerase;triosephosphate isomerase;triose-phosphate isomerase (EC 5.3.1.1), encoded by tpiA. Rhea 18588; KEGG R01015.

Genes: gap, eno, tpiA, HMPREF0833_RS06185, pyk